A KEGG organism pathway
Organism: Methylobacterium sp. DM1 (Prokaryotes > Bacteria > Alphaproteobacteria > Methylobacterium)
Derived from the reference map by orthology, which does not show that the pathway is active here.
Only part of this genome's gene assignments is listed here.

Reactions
2-Hydroxy-5-methyl-cis,cis-muconate <=> 2-Oxo-5-methyl-cis-muconate (R05389, EC 5.3.2.6). Catalysed by 4-oxalocrotonate tautomerase: C0214_07645.

This pathway is Xylene degradation - Methylobacterium sp. DM1.
KEGG pathway metd00622
Class: Metabolism > Xenobiotics biodegradation and metabolism
